AGORA2 Staphylococcus aureus M1010: Lysine metabolism
Organism: Staphylococcus aureus M1010
8 reactions and 8 genes.

reaction | equation | compartment | EC | gene rule | PMID
4-hydroxy-tetrahydrodipicolinate synthase | L-Aspartate 4-semialdehyde + Pyruvate <=> 4-hydroxy-tetrahydrodipicolinate + H2O + H+ | cytosol | - | 1158708.3.895.peg | -
4-hydroxy-tetrahydrodipicolinate reductase | 4-hydroxy-tetrahydrodipicolinate + H+ + NADH <=> H2O + NAD+ + 2,3,4,5-Tetrahydrodipicolinate | cytosol | - | 1158708.3.896.peg | -
L,L-diaminopimelate aminotransferase (irreversible) | L-glutamate + H2O + H+ + 2,3,4,5-Tetrahydrodipicolinate => LL-2,6-Diaminoheptanedioate + 2-Oxoglutarate | cytosol | - | 1158708.3.897.peg | -
diaminopimelate epimerase | LL-2,6-Diaminoheptanedioate <=> meso-2,6-Diaminoheptanedioate | cytosol | 5.1.1.7 | U53_RS08520 | -
diaminopimelate decarboxylase | meso-2,6-Diaminoheptanedioate + H+ => CO2 + L-lysine | cytosol | 4.1.1.20 | 1158708.3.1181_21.peg | -
lysine decarboxylase | H+ + L-lysine => 1,5-Diaminopentane + CO2 | cytosol | 4.1.1.18 | U53_RS17215 | -
Acetyl-L,L-diaminopimelate aminotransferase | 2-Oxoglutarate + N6-Acetyl-LL-2,6-diaminoheptanedioate <=> N Acetyl L 2 amino 6 oxopimelate + L-glutamate | cytosol | 2.6.1.- | 1158708.3.898.peg | -
N-acetyl-L,L-diaminopimelate deacetylase irreversible | H2O + N6-Acetyl-LL-2,6-diaminoheptanedioate => LL-2,6-Diaminoheptanedioate + Acetate | cytosol | - | 1158708.3.899_18.peg | -